One subsystem of bin36.mdl (vicru93/Community-scale-metabolic-modelling-in-AD), a genome-scale metabolic model of an organism or community that the file does not name: 8 reactions and 20 genes.
The model file names no subsystems; reactions are grouped by the subsystem or pathway that their identifiers have in BiGG, VMH, KEGG or MetaCyc, so a group may be only a fragment of its pathway.

1. N-acetylmuramate 6-phosphate hydro-lyase (N-acetyl-D-glucosamine 6-phosphate forming), EC 4.2.1.126
   H2O + MurNAc 6-phosphate <-> H+ + D-Lactate + N-Acetyl-D-glucosamine 6-phosphate  (cytosol)
   Genes: bin36.fa_assembly.RAST.CDS.1901

2. UDP-N-acetylmuramate:NADP+ oxidoreductase, EC 1.3.1.98, 1.1.1.158
   NADP + UDP-MurNAc <-> NADPH + H+ + UDP-N-acetylglucosamine enolpyruvate  (cytosol)
   Genes: (bin36.fa_assembly.RAST.CDS.2021 and bin36.fa_assembly.RAST.CDS.752 and bin36.fa_assembly.RAST.CDS.2021_mRNA and bin36.fa_assembly.RAST.CDS.752_mRNA) or (bin36.fa_assembly.RAST.CDS.2021 and bin36.fa_assembly.RAST.CDS.752)

3. Acetyl-CoA:D-glucosamine-1-phosphate N-acetyltransferase, EC 2.3.1.157
   Acetyl-CoA + D-Glucosamine1-phosphate -> CoA + H+ + N-Acetyl-D-glucosamine1-phosphate  (cytosol)
   Genes: bin36.fa_assembly.RAST.CDS.293 and bin36.fa_assembly.RAST.CDS.374 and bin36.fa_assembly.RAST.CDS.293_mRNA

4. UTP:N-acetyl-alpha-D-glucosamine-1-phosphate uridylyltransferase, EC 2.7.7.23
   UTP + N-Acetyl-D-glucosamine1-phosphate -> PPi + UDP-N-acetylglucosamine  (cytosol)
   Genes: bin36.fa_assembly.RAST.CDS.293 and bin36.fa_assembly.RAST.CDS.374 and bin36.fa_assembly.RAST.CDS.293_mRNA

5. Phosphoenolpyruvate:UDP-N-acetyl-D-glucosamine 1-carboxyvinyl-transferase, EC 2.5.1.7
   UDP-N-acetylglucosamine + Phosphoenolpyruvate -> Phosphate + UDP-N-acetylglucosamine enolpyruvate  (cytosol)
   Genes: bin36.fa_assembly.RAST.CDS.2390_mRNA and bin36.fa_assembly.RAST.CDS.2390

6. UDP-N-acetyl-D-glucosamine:NAD+ 6-oxidoreductase, EC 1.1.1.136
   H2O + 2 NAD + UDP-N-acetylglucosamine <-> 2 NADH + 3 H+ + UDP-N-acetyl-D-glucosaminouronate  (cytosol)
   Genes: bin36.fa_assembly.RAST.CDS.1496 and bin36.fa_assembly.RAST.CDS.2024_mRNA and bin36.fa_assembly.RAST.CDS.2024 and bin36.fa_assembly.RAST.CDS.1496_mRNA

7. D-Glucosamine 1-phosphate 1,6-phosphomutase, EC 5.4.2.10
   D-Glucosamine1-phosphate <-> D-Glucosamine phosphate  (cytosol)
   Genes: bin36.fa_assembly.RAST.CDS.2192 and bin36.fa_assembly.RAST.CDS.2192_mRNA

8. D-glucosamine-6-phosphate aminohydrolase (ketol isomerizing), EC 3.5.99.6
   H2O + D-Glucosamine phosphate -> NH3 + D-fructose-6-phosphate  (cytosol)
   Genes: bin36.fa_assembly.RAST.CDS.2435_mRNA and bin36.fa_assembly.RAST.CDS.2435 and bin36.fa_assembly.RAST.CDS.2436 and bin36.fa_assembly.RAST.CDS.2436_mRNA

Genes: bin36.fa_assembly.RAST.CDS.1901, bin36.fa_assembly.RAST.CDS.2435_mRNA, bin36.fa_assembly.RAST.CDS.2435, bin36.fa_assembly.RAST.CDS.2436, bin36.fa_assembly.RAST.CDS.2436_mRNA, bin36.fa_assembly.RAST.CDS.2021, bin36.fa_assembly.RAST.CDS.752, bin36.fa_assembly.RAST.CDS.2021_mRNA, bin36.fa_assembly.RAST.CDS.752_mRNA, bin36.fa_assembly.RAST.CDS.2390_mRNA, bin36.fa_assembly.RAST.CDS.2390, bin36.fa_assembly.RAST.CDS.1496, bin36.fa_assembly.RAST.CDS.2024_mRNA, bin36.fa_assembly.RAST.CDS.2024, bin36.fa_assembly.RAST.CDS.1496_mRNA, bin36.fa_assembly.RAST.CDS.293, bin36.fa_assembly.RAST.CDS.374, bin36.fa_assembly.RAST.CDS.293_mRNA, bin36.fa_assembly.RAST.CDS.2192, bin36.fa_assembly.RAST.CDS.2192_mRNA

Subsystem: Amino sugar and nucleotide sugar metabolism